Path2Models BMID000000142674: Phenylalanine, tyrosine and tryptophan biosynthesis
Organism: Acinetobacter baumannii TYTH-1
28 reactions and 23 genes.
The model assigns no subsystems; reactions are grouped by the KEGG pathway of their KEGG reaction, so a group may be only a fragment of its pathway. Arrows are two-way because the pipeline did not curate directions.

- H2O + D-glyceraldehyde 3-phosphate + L-tryptophan zwitterion <=> L-serine + (1S,2R)-1-C-(indol-3-yl)glycerol 3-phosphate(2-) in the intracellular. L-serine hydro-lyase [adding 1-C-(indol-3-yl)glycerol 3-phosphate; L-tryptophan and glyceraldehyde-3-phosphate-forming] (EC 4.2.1.20), encoded by M3Q_2079 or M3Q_3355 or M3Q_3360. KEGG R02722.
- indole + D-glyceraldehyde 3-phosphate <=> (1S,2R)-1-C-(indol-3-yl)glycerol 3-phosphate(2-) in the intracellular. (1S,2R)-1-C-(indol-3-yl)glycerol 3-phosphate D-glyceraldehyde-3-phosphate-lyase (EC 4.1.2.8, 4.2.1.20), encoded by M3Q_3355. KEGG R02340.
- H(+) + 1-(2-carboxylatophenylamino)-1-deoxy-D-ribulose 5-phosphate(3-) <=> CO(2) + H2O + (1S,2R)-1-C-(indol-3-yl)glycerol 3-phosphate(2-) in the intracellular. 1-(2-Carboxyphenylamino)-1-deoxy-D-ribulose-5-phosphate carboxy-lyase(cyclizing) (EC 4.1.1.48), encoded by M3Q_2823. KEGG R03508.
- H(+) + prephenate <=> CO(2) + H2O + keto-phenylpyruvate in the intracellular. prephenate hydro-lyase (decarboxylating; phenylpyruvate-forming) (EC 1.3.1.12, 4.2.1.51, 4.2.1.91), encoded by M3Q_2742. KEGG R01373.
- H(+) + L-arogenate(1-) <=> CO(2) + H2O + L-phenylalanine in the intracellular. L-arogenate hydro-lyase (decarboxylating; L-phenylalanine-forming) (EC 4.2.1.51, 4.2.1.91), encoded by M3Q_2742. KEGG R00691.
- 2-oxoglutarate + L-phenylalanine <=> keto-phenylpyruvate + L-glutamate in the intracellular. L-Phenylalanine:2-oxoglutarate aminotransferase (EC 2.6.1.1, 2.6.1.24, 2.6.1.42, 2.6.1.5, 2.6.1.57, 2.6.1.58, 2.6.1.60, 2.6.1.7, 2.6.1.9), encoded by M3Q_308 or M3Q_878 or M3Q_3020. KEGG R00694.
- 2-oxoglutarate + L-tyrosine zwitterion <=> 3-(4-hydroxyphenyl)pyruvate + L-glutamate in the intracellular. L-tyrosine:2-oxoglutarate aminotransferase (EC 2.6.1.1, 2.6.1.5, 2.6.1.57, 2.6.1.9), encoded by M3Q_3020 or M3Q_878 or M3Q_308. KEGG R00734.
- H(+) + H2O + dioxygen + L-tyrosine zwitterion <=> H(+) + NH4(+) + 3-(4-hydroxyphenyl)pyruvate + hydrogen peroxide in the intracellular. L-Tyrosine:oxygen oxidoreductase (deaminating) (EC 1.4.3.2), encoded by M3Q_3020 or M3Q_308 or M3Q_878. KEGG R00729.
- pyruvate + L-tyrosine zwitterion <=> 3-(4-hydroxyphenyl)pyruvate + L-alanine zwitterion in the intracellular. L-tyrosine:pyruvate aminotransferase (EC 2.6.1.58), encoded by M3Q_3020 or M3Q_308 or M3Q_878. KEGG R09254.
- pyruvate + L-phenylalanine <=> keto-phenylpyruvate + L-alanine zwitterion in the intracellular. L-phenylalanine:pyruvate aminotransferase (EC 2.6.1.58), encoded by M3Q_3020 or M3Q_308 or M3Q_878. KEGG R00692.
- H2O + NAD(+) + L-phenylalanine <=> H(+) + NADH(2-) + NH4(+) + keto-phenylpyruvate in the intracellular. L-phenylalanine:NAD+ oxidoreductase (deaminating) (EC 1.4.1.20, 1.4.1.9), encoded by M3Q_3020 or M3Q_308 or M3Q_878. KEGG R00688.
- H(+) + NADH(2-) + 3-Dehydroshikimate <=> shikimate + NAD(+) in the intracellular. shikimate:NAD+ 3-oxidoreductase (EC 1.1.1.-, 1.1.1.25, 1.1.1.282), encoded by M3Q_2338 or M3Q_3539 or M3Q_933. KEGG R06847.
- H(+) + 3-phosphoshikimate + ADP <=> ATP + shikimate in the intracellular. ATP:shikimate 3-phosphotransferase (EC 2.7.1.71), encoded by M3Q_3618. KEGG R02412.
- H(+) + NADPH + 3-Dehydroshikimate <=> NADP(+) + shikimate in the intracellular. Shikimate:NADP+ 3-oxidoreductase (EC 1.1.1.25, 1.1.1.282), encoded by M3Q_3539 or M3Q_2338 or M3Q_933. KEGG R02413.
- 3-Dehydroshikimate + pyrroloquinoline quinol(3-) <=> pyrroloquinoline quinone + shikimate in the intracellular. Shikimate:pyrroloquinoline-quinone 3-oxidoreductase (EC 1.1.5.8, 1.1.99.25), encoded by M3Q_2338 or M3Q_933 or M3Q_3539. KEGG R02415.
- (-)-quinate + pyrroloquinoline quinone <=> (-)-3-dehydroquinate + pyrroloquinoline quinol(3-) in the intracellular. Quinate:pyrroloquinoline-quinone 3-oxidoreductase (EC 1.1.5.8, 1.1.99.25), encoded by M3Q_2338 or M3Q_933. KEGG R01873.
- H2O + 3-Dehydroshikimate <=> (-)-3-dehydroquinate in the intracellular. 3-Dehydroquinate hydro-lyase (EC 4.2.1.10), encoded by M3Q_2341 or M3Q_2481. KEGG R03084.
- (-)-3-dehydroquinate + phosphate <=> 7-phospho-2-dehydro-3-deoxy-D-arabino-heptonate in the intracellular. 2-Dehydro-3-deoxy-D-arabino-heptonate 7-phosphate phosphate-lyase (cyclyzing) (EC 4.2.3.4, 4.6.1.3), encoded by M3Q_3617. KEGG R03083.
- H2O + D-erythrose 4-phosphate(2-) + phosphoenolpyruvate <=> 7-phospho-2-dehydro-3-deoxy-D-arabino-heptonate + phosphate in the intracellular. Phosphoenolpyruvate:D-erythrose-4-phosphate C-(1-carboxyvinyl)transferase (phosphate hydrolysing, 2-carboxy-2-oxoethyl-forming) (EC 2.5.1.54, 4.1.2.15), encoded by M3Q_2043 or M3Q_2365. KEGG R01826.
- H(+) + anthranilate + H2O + pyruvate <=> NH4(+) + chorismate(2-) in the intracellular. chorismate pyruvate-lyase (amino-accepting; anthranilate-forming) (EC 4.1.3.27), encoded by M3Q_2819 or M3Q_538. KEGG R00985.
- chorismate(2-) + phosphate <=> 5-O-(1-carboxylatovinyl)-3-phosphonatoshikimate in the intracellular. 5-O-(1-Carboxyvinyl)-3-phosphoshikimate phosphate-lyase (chorismate-forming) (EC 4.2.3.5), encoded by M3Q_2081. KEGG R01714.
- H(+) + anthranilate + pyruvate + L-glutamate <=> chorismate(2-) + L-glutamine zwitterion in the intracellular. Chorismate pyruvate-lyase (amino-accepting) (EC 4.1.3.27), encoded by M3Q_2819 or M3Q_538. KEGG R00986.
- chorismate(2-) <=> prephenate in the intracellular. Chorismate pyruvatemutase (EC 5.4.99.5), encoded by M3Q_2536 or M3Q_2742. KEGG R01715.
- oxaloacetate + L-arogenate(1-) <=> L-aspartate(1-) + prephenate in the intracellular. L-arogenate:2-oxoglutarate aminotransferase (EC 2.6.1.57, 2.6.1.78), encoded by M3Q_308. KEGG R01731.
- H2O + dioxygen + L-phenylalanine <=> NH4(+) + keto-phenylpyruvate + hydrogen peroxide in the intracellular. L-Phenylalanine:oxygen oxidoreductase (deaminating) (EC 1.4.3.2), encoded by M3Q_3020 or M3Q_308 or M3Q_878. KEGG R00689.
- H2O + L-tryptophan zwitterion <=> indole + L-serine in the intracellular. L-serine hydro-lyase (adding indole; L-tryptophan-forming) (EC 4.2.1.122, 4.2.1.20), encoded by M3Q_2079 or M3Q_3360 or M3Q_3355. KEGG R00674.
- anthranilate + 5-phosphoribosyl diphosphate <=> diphosphate(3-) + N-(5-phosphonato-beta-D-ribosyl)anthranilate in the intracellular. N-(5-Phospho-D-ribosyl)anthranilate:pyrophosphate phosphoribosyl-transferase (EC 2.4.2.18), encoded by M3Q_2822. KEGG R01073.
- N-(5-phosphonato-beta-D-ribosyl)anthranilate <=> 1-(2-carboxylatophenylamino)-1-deoxy-D-ribulose 5-phosphate(3-) in the intracellular. N-(5-Phospho-beta-D-ribosyl)anthranilate ketol-isomerase (EC 5.3.1.24), encoded by M3Q_3361. KEGG R03509.